One subsystem of GCA_029023865.1 (dienerlab/2026_strain_course), a genome-scale metabolic model of an organism or community that the file does not name: 5 reactions and 5 genes.

reaction | equation | compartment | EC | gene rule | PMID
5-phosphoribosylamine:diphosphate phospho-alpha-D-ribosyltransferase (glutamate-amidating) | H2O + L-Glutamine + PRPP → PPi + H+ + L-Glutamate + 5-Phosphoribosylamine | cytosol | 2.4.2.14 | CP118969_1_899 | -
5-Phospho-D-ribosylamine:glycine ligase (ADP-forming) | ATP + Glycine + 5-Phosphoribosylamine → Phosphate + H+ + ADP + GAR | cytosol | 6.3.4.13 | CP118969_1_915 | -
glycinamide ribonucleotide transformylase | ATP + Formate + GAR → Phosphate + H+ + ADP + N-Formyl-GAR | cytosol | 6.3.1.21 | - | -
5'-Phosphoribosylformylglycinamide:L-glutamine amido-ligase (ADP-forming) | H2O + ATP + L-Glutamine + N-Formyl-GAR → Phosphate + H+ + ADP + L-Glutamate + 5'-Phosphoribosylformylglycinamidine | cytosol | 6.3.5.3 | CP118969_1_896 and CP118969_1_897 | -
2-(Formamido)-N1-(5-phosphoribosyl)acetamidine cyclo-ligase (ADP-forming) | ATP + 5'-Phosphoribosylformylglycinamidine → Phosphate + H+ + ADP + AIR | cytosol | 6.3.3.1 | CP118969_1_905 | -

Subsystem: 5-aminoimidazole ribonucleotide biosynthesis II